Cardiolipin Biosynthesis CL(i-12:0/i-22:0/i-21:0/i-21:0) (SMP0054577, PW055485)

Organism: Homo sapiens
Category: Disease

Summary:
Cardiolipin (CL) is an important component of the inner mitochondrial membrane where it constitutes about 20% of the total lipid composition. It is essential for the optimal function of numerous enzymes that are involved in mitochondrial energy metabolism. (Wikipedia) Cardiolipin biosynthesis occurs mainly in the mitochondria, but there also exists an alternative synthesis route for CDP-diacylglycerol that takes place in the endoplasmic reticulum. This second route may supplement this pathway. All membrane-localized enzymes are coloured dark green in the image. First, dihydroxyacetone phosphate (or glycerone phosphate) from glycolysis is used by the cytosolic enzyme glycerol-3-phosphate dehydrogenase [NAD(+)] to synthesize sn-glycerol 3-phosphate. Second, the mitochondrial outer membrane enzyme glycerol-3-phosphate acyltransferase esterifies an acyl-group to the sn-1 position of sn-glycerol 3-phosphate to form 1-acyl-sn-glycerol 3-phosphate (lysophosphatidic acid or LPA). Third, the enzyme 1-acyl-sn-glycerol-3-phosphate acyltransferase converts LPA into phosphatidic acid (PA or 1,2-diacyl-sn-glycerol 3-phosphate) by esterifying an acyl-group to the sn-2 position of the glycerol backbone. PA is then transferred to the inner mitochondrial membrane to continue cardiolipin synthesis. Fourth, magnesium-dependent phosphatidate cytidylyltransferase catalyzes the conversion of PA into CDP-diacylglycerol. Fifth, CDP-diacylglycerol--glycerol-3-phosphate 3-phosphatidyltransferase synthesizes phosphatidylglycerophosphate (PGP). Sixth, phosphatidylglycerophosphatase and protein-tyrosine phosphatase dephosphorylates PGP to form phosphatidylglycerol (PG). Last, cardiolipin synthase catalyzes the synthesis of cardiolipin by transferring a phosphatidyl group from a second CDP-diacylglycerol to PG. It requires a divalent metal cation cofactor. Newly synthesized cardiolipins undergo remodeling, a process carried out by the enzyme tafazzin. A mutated tafazzin gene disrupts this post-synthetic remodeling and causes Barth syndrome (BTHS), an X-linked human disease (PMID: 16973164). BTHS patients seem to lack acyl specificity and consequently, many potential cardiolipin species can exist (PMID: 16226238).

Proteins:
Phosphatidate cytidylyltransferase 2 (CDS2, O95674); Cardiolipin synthase (CRLS1, Q9UJA2); CDP-diacylglycerol--glycerol-3-phosphate 3-phosphatidyltransferase, mitochondrial (PGS1, Q32NB8); Glycerol-3-phosphate acyltransferase 1, mitochondrial (GPAM, Q9HCL2); Glycerol-3-phosphate dehydrogenase [NAD(+)], cytoplasmic (GPD1, P21695); Phosphatidylglycerophosphatase and protein-tyrosine phosphatase 1 (PTPMT1, Q8WUK0); 1-acyl-sn-glycerol-3-phosphate acyltransferase epsilon (AGPAT5, Q9NUQ2)

Metabolites:
CDP-DG(i-12:0/i-22:0); CDP-DG(i-21:0/i-21:0); CL(i-12:0/i-22:0/i-21:0/i-21:0); Coenzyme A; Cytidine monophosphate; Cytidine triphosphate; Dihydroxyacetone phosphate; Glycerol 3-phosphate; Hydrogen Ion; Isodocosanoyl-CoA; Isododecanoyl-CoA; LPA(i-12:0/0:0); NAD; NADH; PA(i-12:0/i-22:0); PG(i-12:0/i-22:0); PGP(i-12:0/i-22:0); Phosphate; Pyrophosphate; Water

Reactions:
1. NADH + Dihydroxyacetone phosphate + Hydrogen Ion => NAD + Glycerol 3-phosphate; catalyst: Glycerol-3-phosphate dehydrogenase [NAD(+)], cytoplasmic (GPD1)
2. Isododecanoyl-CoA + Glycerol 3-phosphate => Coenzyme A + LPA(i-12:0/0:0); catalyst: Glycerol-3-phosphate acyltransferase 1, mitochondrial (GPAM)
3. LPA(i-12:0/0:0) + Isodocosanoyl-CoA => Coenzyme A + PA(i-12:0/i-22:0); catalyst: 1-acyl-sn-glycerol-3-phosphate acyltransferase epsilon (AGPAT5)
4. PA(i-12:0/i-22:0) + Cytidine triphosphate => CDP-DG(i-12:0/i-22:0) + Pyrophosphate; catalyst: Phosphatidate cytidylyltransferase 2 (CDS2); EC 2.7.7.41
5. CDP-DG(i-12:0/i-22:0) + Glycerol 3-phosphate => Cytidine monophosphate + PGP(i-12:0/i-22:0); catalyst: CDP-diacylglycerol--glycerol-3-phosphate 3-phosphatidyltransferase, mitochondrial (PGS1); EC 2.7.8.5
6. Water + PGP(i-12:0/i-22:0) => PG(i-12:0/i-22:0) + Phosphate; catalyst: Phosphatidylglycerophosphatase and protein-tyrosine phosphatase 1 (PTPMT1)
7. CDP-DG(i-21:0/i-21:0) + PG(i-12:0/i-22:0) => Cytidine monophosphate + CL(i-12:0/i-22:0/i-21:0/i-21:0); catalyst: Cardiolipin synthase (CRLS1)

Linked pathways:
Glycolysis via Dihydroxyacetone phosphate

References:
PMID 16678169, PMID 21173190, PMID 22409430, PMID 18238778, PMID 16460752, PMID 24549054, PMID 7772607, PMID 14702039, PMID 17974005